One subsystem of Generated by homology with MetaCyc database (JunGeng/Microbiota-D3), a genome-scale metabolic model of Streptococcus parasanguinis ATCC 15912: 4 reactions and 5 genes.

reaction | equation | compartment | EC | gene rule | PMID
formate--tetrahydrofolate ligase;formate:tetrahydrofolate ligase;formyltetrahydrofolate synthetase;formate:tetrahydropteroylpolyglutamate ligase;formate-tetrahydrofolate ligase | ATP + formate + H4PteGlun <=> ADP + FORMYL-THF-GLU-N + phosphate | system | 6.3.4.3 | HMPREF0833_RS05655 or HMPREF0833_RS02350 | -
methenyl tetrahydrofolate cyclohydrolase;methenyltetrahydrofolate cyclohydrolase;5,10-methenyltetrahydrofolate 5-hydrolase (decyclizing);5,10-methenyl-tetrahydropteroyl-[gamma-Glu] 5-hydrolase (decyclizing) | 5-10-METHENYL-THF-GLU-N + H2O <=> FORMYL-THF-GLU-N + H+ | system | 3.5.4.9 | HMPREF0833_RS05650 or WP_115276788.1 | -
5,10-methylenetetrahydrofolate reductase;methylene tetrahydrofolate reductase | (-)CH2H4folate + NADH + H+ => 5-METHYL-THF-GLU-N + NAD+ | system | 1.5.1.20 | metF | -
NADP-dependent methylene tetrahydrofolate dehydrogenase;NADP+-dependent methylenetetrahydrofolate dehydrogenase;NADP-dependent methylenetetrahydrofolate dehydrogenase;5,10-methylenetetrahydrofolate:NADP+ oxidoreductase | (-)CH2H4folate + NADP+ <=> 5-10-METHENYL-THF-GLU-N + NADPH | system | 1.5.1.5 | WP_115276788.1 | -

Subsystem: reductive acetyl coenzyme A pathway I (homoacetogenic bacteria)